One subsystem of Path2Models BMID000000141631, a genome-scale metabolic model of Rhizobium etli (strain CFN 42 / ATCC 51251): 24 reactions and 40 genes.
The model assigns no subsystems; reactions are grouped by the KEGG pathway of their KEGG reaction, so a group may be only a fragment of its pathway. Arrows are two-way because the pipeline did not curate directions.

- D-fructofuranose 1,6-bisphosphate(4-) <-> D-glyceraldehyde 3-phosphate + glycerone phosphate in the intracellular. D-fructose-1,6-bisphosphate D-glyceraldehyde-3-phosphate-lyase (glycerone-phosphate-forming) (EC 4.1.2.13), encoded by RHE_CH03500 or MetaCyc_GJJ0_6071_MONOMER or MetaCyc_GJJ0_3515_MONOMER.
- glycerone phosphate <-> D-glyceraldehyde 3-phosphate in the intracellular. D-glyceraldehyde-3-phosphate aldose-ketose-isomerase (EC 5.3.1.1), encoded by RHE_CH02186 or RHE_PF00040 or MetaCyc_GJJ0_4184_MONOMER or MetaCyc_GJJ0_2197_MONOMER.
- D-glyceraldehyde + glycerone phosphate <-> D-fructofuranose 1-phosphate(2-) in the intracellular. D-Fructose 1-phosphate D-glyceraldehyde-3-phosphate-lyase (EC 4.1.2.13), encoded by RHE_CH03500 or MetaCyc_GJJ0_6071_MONOMER or MetaCyc_GJJ0_3515_MONOMER.
- (S)-lactaldehyde + glycerone phosphate <-> L-fuculose 1-phosphate(2-) in the intracellular. L-Fuculose-1-phosphate lactaldehyde-lyase (EC 4.1.2.17), encoded by MetaCyc_GJJ0_4487_MONOMER.
- alpha-D-glucose <-> beta-D-fructofuranose in the intracellular. alpha-D-Glucose aldose-ketose-isomerase (EC 5.3.1.5), encoded by RHE_CH03648.
- H(+) + NADH(2-) + beta-D-fructofuranose <-> D-glucitol + NAD(+) in the intracellular. D-Glucitol:NAD+ 2-oxidoreductase (EC 1.1.1.12, 1.1.1.14, 1.1.1.15, 1.1.1.9), encoded by RHE_CH02965 or RHE_PD00350.
- H(+) + NADH(2-) + beta-D-fructofuranose <-> D-mannitol + NAD(+) in the intracellular. D-Mannitol:NAD+ 2-oxidoreductase (EC 1.1.1.11, 1.1.1.67), encoded by RHE_CH03678.
- H2O + 2 NAD(+) + GDP-alpha-D-mannose <-> 3 H(+) + 2 NADH(2-) + GDP-D-mannuronate in the intracellular. GDP-D-mannose:NAD+ 6-oxidoreductase (EC 1.1.1.132), encoded by MetaCyc_GJJ0_4761_MONOMER.
- D-glucitol + FAD <-> FADH2 + L-sorbopyranose in the intracellular. D-Sorbitol:(acceptor) 1-oxidoreductase (EC 1.1.99.21), encoded by RHE_PC00218.
- H2O + beta-D-fructofuranose 2-phosphate(2-) <-> beta-D-fructofuranose + phosphate in the intracellular. D-Fructose 2-phosphate phosphatase (EC 3.1.3.-), encoded by RHE_CH01546 or RHE_CH01779.
- H(+) + ADP + beta-D-fructofuranose 6-phosphate(2-) <-> beta-D-fructofuranose + ATP in the intracellular. ATP:D-fructose 6-phosphotransferase (EC 2.7.1.1, 2.7.1.4), encoded by RHE_CH00475 or MetaCyc_GJJ0_5803_MONOMER.
- H(+) + GDP-4-dehydro-6-deoxy-alpha-D-mannose(2-) + NADPH <-> GDP-beta-L-fucose(2-) + NADP(+) in the intracellular. GDP-L-fucose:NADP+ 4-oxidoreductase (3,5-epimerizing) (EC 1.1.1.271), encoded by RHE_CH00763 or MetaCyc_GJJ0_772_MONOMER.
- H(+) + NADPH + L-sorbose 1-phosphate <-> D-glucitol 6-phosphate + NADP(+) in the intracellular. R03234 (EC 1.1.1.-), encoded by RHE_CH00489 or RHE_CH02735 or RHE_CH02788 or RHE_CH03115 or RHE_CH03642 or RHE_PB00074 or RHE_PE00226 or RHE_PE00404.
- H2O + GDP-4-dehydro-6-deoxy-alpha-D-mannose(2-) <-> GDP-alpha-D-mannose in the intracellular. GDP-mannose 4,6-hydro-lyase (GDP-4-dehydro-6-deoxy-D-mannose-forming) (EC 4.2.1.47), encoded by RHE_CH00762 or RHE_CH01350 or MetaCyc_GJJ0_771_MONOMER or MetaCyc_GJJ0_1359_MONOMER.
- H(+) + GTP + alpha-D-mannose 1-phosphate(2-) <-> diphosphate(3-) + GDP-alpha-D-mannose in the intracellular. GTP:alpha-D-mannose-1-phosphate guanylyltransferase (EC 2.7.7.13), encoded by RHE_CH03244 or MetaCyc_GJJ0_3258_MONOMER.
- H(+) + GDP-alpha-D-mannose + phosphate <-> H(+) + GDP(2-) + alpha-D-mannose 1-phosphate(2-) in the intracellular. GDP:D-mannose-1-phosphate guanylyltransferase (EC 2.7.7.22), encoded by RHE_CH03244 or MetaCyc_GJJ0_3258_MONOMER.
- alpha-D-mannose 1-phosphate(2-) <-> D-mannopyranose 6-phosphate(2-) in the intracellular. D-mannose 6-phosphate 1,6-phosphomutase (EC 5.4.2.8), encoded by RHE_CH03243 or MetaCyc_GJJ0_3257_MONOMER or MetaCyc_GJJ0_3472_MONOMER.
- 2 H(+) + D-mannopyranose 6-phosphate(2-) + Protein histidine <-> D-mannopyranose + Protein N(pi)-phospho-L-histidine in the intracellular. Protein-N(pai)-phosphohistidine:sugar N(pai)-phosphotransferase (EC 2.7.1.69), encoded by RHE_CH00033.
- H(+) + D-mannopyranose 6-phosphate(2-) + ADP <-> D-mannopyranose + ATP in the intracellular. ATP:D-mannose 6-phosphotransferase (EC 2.7.1.1, 2.7.1.7), encoded by RHE_CH00033.
- beta-D-fructofuranose 6-phosphate(2-) <-> D-mannopyranose 6-phosphate(2-) in the intracellular. D-mannose-6-phosphate aldose-ketose-isomerase (EC 5.3.1.8), encoded by MetaCyc_GJJ0_3258_MONOMER.
- H(+) + D-fructofuranose 1,6-bisphosphate(4-) + phosphate <-> diphosphate(3-) + beta-D-fructofuranose 6-phosphate(2-) in the intracellular. diphosphate:D-fructose-6-phosphate 1-phosphotransferase (EC 2.7.1.90), encoded by RHE_CH02862 or MetaCyc_GJJ0_2873_MONOMER.
- H2O + D-fructofuranose 1,6-bisphosphate(4-) <-> beta-D-fructofuranose 6-phosphate(2-) + phosphate in the intracellular. D-Fructose-1,6-bisphosphate 1-phosphohydrolase (EC 3.1.3.11), no gene assigned.
- H(+) + D-fructofuranose 1,6-bisphosphate(4-) + ADP <-> ATP + beta-D-fructofuranose 6-phosphate(2-) in the intracellular. ATP:D-fructose-6-phosphate 1-phosphotransferase (EC 2.7.1.11), no gene assigned.
- L-rhamnofuranose <-> L-rhamnopyranose in the intracellular. R02438, no gene assigned.

Genes: RHE_CH03500, MetaCyc_GJJ0_6071_MONOMER, MetaCyc_GJJ0_3515_MONOMER, RHE_CH02186, RHE_PF00040, MetaCyc_GJJ0_4184_MONOMER, MetaCyc_GJJ0_2197_MONOMER, RHE_PC00218, RHE_CH02965, RHE_PD00350, RHE_CH03648, RHE_CH03678, RHE_CH01546, RHE_CH01779, RHE_CH00033, RHE_CH00475, MetaCyc_GJJ0_5803_MONOMER, RHE_CH03243, MetaCyc_GJJ0_3257_MONOMER, MetaCyc_GJJ0_3472_MONOMER, RHE_CH00763, MetaCyc_GJJ0_772_MONOMER, RHE_CH00762, RHE_CH01350, MetaCyc_GJJ0_771_MONOMER, MetaCyc_GJJ0_1359_MONOMER, RHE_CH03244, MetaCyc_GJJ0_3258_MONOMER, RHE_CH02862, MetaCyc_GJJ0_2873_MONOMER, RHE_CH00489, RHE_CH02735, RHE_CH02788, RHE_CH03115, RHE_CH03642, RHE_PB00074, RHE_PE00226, RHE_PE00404, MetaCyc_GJJ0_4761_MONOMER, MetaCyc_GJJ0_4487_MONOMER

Subsystem: Fructose and mannose metabolism